Sulfur metabolism in Eubacterium cellulosolvens LD2006
Subsystem of AGORA2 Eubacterium cellulosolvens LD2006, a genome-scale metabolic model of Eubacterium cellulosolvens LD2006, version 2.01. It holds 3 reactions and 4 genes.

1. AMP,sulfite:(FAD) oxidoreductase (AMPSO3OX), EC 1.8.99.2
   AMP + Flavin adenine dinucleotide oxidized + 2 proton + Sulfite <=> 5-adenylyl sulfate(2-) + Flavin adenine dinucleotide reduced  (cytosol)
   Genes: T358_RS0108580 and T358_RS0108575
   MetaNetX MNXR85785

2. Sulfate adenyltransferase (SADT2), EC 2.7.7.4
   ATP + GTP + Water + sulfate => 5-adenylyl sulfate(2-) + GDP + hydrogenphosphate + Diphosphate  (cytosol)
   Genes: unknown gene and T358_RS0108585
   MetaNetX MNXR69878

3. Thioredoxin reductase (EC 1.8.1.9) (TRDRr)
   proton + Nicotinamide adenine dinucleotide phosphate - reduced + Oxidized thioredoxin <=> Nicotinamide adenine dinucleotide phosphate + Reduced thioredoxin  (cytosol)
   Genes: T358_RS0107720
   MetaNetX MNXR84310